SR_LR_Cellulose (itsamit/BovineGut): Nicotinate and nicotinamide metabolism
Organism: an organism or community that the file does not name
27 reactions and 26 genes.
The model file names no subsystems; reactions are grouped by the subsystem or pathway that their identifiers have in BiGG, VMH, KEGG or MetaCyc, so a group may be only a fragment of its pathway.

1. ATP:NAD+ 2'-phosphotransferase, EC 2.7.1.23
   ATP + NAD <=> NADP + ADP + H+  (c0sr)
   Genes: fig|6666666.1104745.peg.518

2. 2,6-dihydroxypseudooxynicotinehydrolase, EC 3.7.1.-, 3.7.1.19
   2,6-Dihydroxypseudooxynicotine + H2O <=> 2,6-Dihydroxypyridine + 4-Methylaminobutyrate + H+  (c0sr)
   Genes: fig|6666666.1104745.peg.1707

3. L-aspartate:oxygen oxidoreductase, EC 1.4.3.16
   O2 + L-Aspartate => Iminoaspartate  (c0sr)

4. glycerone phosphate:iminosuccinate alkyltransferase (cyclizing), EC 2.5.1.72
   2 H2O + Phosphate + H+ + Quinolinate <=> Glycerone-phosphate + Iminoaspartate  (c0sr)

5. NAD+ phosphohydrolase, EC 3.6.1.22, 3.6.1.9
   H2O + NAD => AMP + 2 H+ + Nicotinamide ribonucleotide  (c0sr)

6. Nicotinamide ribonucleotide phosphohydrolase, EC 3.1.3.5
   H2O + Nicotinamide ribonucleotide <=> N-Ribosylnicotinamide + Phosphate  (c0sr)
   Genes: fig|6666666.1104745.peg.1240

7. N-Ribosylnicotinamide:orthophosphate ribosyltransferase, EC 2.4.2.1
   Phosphate + N-Ribosylnicotinamide => H+ + Nicotinamide + Ribose 1-phosphate  (c0sr)
   Genes: fig|6666666.1104745.peg.1167 or fig|6666666.1104745.peg.2953

8. Nicotinamide amidohydrolase, EC 3.5.1.19, 3.5.1.4
   Nicotinamide + H2O => Niacin + NH3  (c0sr)
   Genes: fig|6666666.1104745.peg.2492 or fig|6666666.1104745.peg.2776 or fig|6666666.1104745.peg.328

9. Nicotinate D-ribonucleoside:orthophosphate ribosyltransferase, EC 2.4.2.1
   Phosphate + Nicotinate D-ribonucleoside <=> H+ + Niacin + Ribose 1-phosphate  (c0sr)
   Genes: fig|6666666.1104745.peg.1167

10. Nicotinate D ribonucleotide diphosphate phosphoribosyltransferase, EC 2.4.2.11
   PPi + Nicotinate ribonucleotide <=> PRPP + Niacin  (c0sr)
   Genes: fig|6666666.1104745.peg.1015 or fig|6666666.1104745.peg.2775

11. Nicotinate nucleotide pyrophosphate phosphoribosyltransferase carboxylating, EC 2.4.2.19
   Quinolinate + H+ + PRPP => CO2 + PPi + Nicotinate ribonucleotide  (c0sr)
   Genes: fig|6666666.1104745.peg.2648

12. Nicotinate D-ribonucleotide phosphohydrolase, EC 3.1.3.5
   Nicotinate ribonucleotide + H2O => Nicotinate D-ribonucleoside + Phosphate  (c0sr)
   Genes: fig|6666666.1104745.peg.1240

13. ATP:nicotinamide-nucleotide adenylyltransferase, EC 2.7.7.1, 2.7.7.18
   ATP + Nicotinate ribonucleotide <=> PPi + Deamido-NAD  (c0sr)
   Genes: fig|6666666.1104745.peg.1216 or fig|6666666.1104745.peg.1216

14. Deamido-NAD+:L-glutamine amido-ligase (AMP-forming), EC 6.3.5.1
   Deamido-NAD + H2O + ATP + L-Glutamine => NAD + PPi + AMP + L-Glutamate + 2 H+  (c0sr)
   Genes: fig|6666666.1104745.peg.362

15. deamido NAD plus ammonia ligase AMP forming, EC 6.3.1.5, 6.3.5.1
   ATP + NH3 + Deamido-NAD => NAD + PPi + AMP + 2 H+  (c0sr)
   Genes: fig|6666666.1104745.peg.2774 or fig|6666666.1104745.peg.362

16. ATP:N-ribosylnicotinamide 5'-phosphotransferase, EC 2.7.1.22
   ATP + N-Ribosylnicotinamide <=> ADP + H+ + Nicotinamide ribonucleotide  (c0sr)
   Genes: fig|6666666.1104745.peg.397

17. ATP:nicotinamide-nucleotide adenylyltransferase, EC 2.7.7.1, 2.7.7.18
   ATP + Nicotinamide ribonucleotide <=> NAD + PPi  (c0sr)
   Genes: fig|6666666.1104745.peg.1216

18. Nicotinamide amidohydrolase, EC 3.5.1.19, 3.5.1.4
   Nicotinamide + H2O => Niacin + NH3  (c0lr)
   Genes: fig|6666666.1104740.peg.1565

19. Nicotinate D ribonucleotide diphosphate phosphoribosyltransferase, EC 2.4.2.11
   PPi + Nicotinate ribonucleotide <=> PRPP + Niacin  (c0lr)
   Genes: fig|6666666.1104740.peg.1708

20. Nicotinate nucleotide pyrophosphate phosphoribosyltransferase carboxylating, EC 2.4.2.19
   H+ + PRPP + Quinolinate => Nicotinate ribonucleotide + CO2 + PPi  (c0lr)
   Genes: fig|6666666.1104740.peg.1345 or fig|6666666.1104740.peg.753 or fig|6666666.1104740.peg.1192

21. ATP:nicotinamide-nucleotide adenylyltransferase, EC 2.7.7.1, 2.7.7.18
   ATP + Nicotinate ribonucleotide <=> Deamido-NAD + PPi  (c0lr)
   Genes: fig|6666666.1104740.peg.1073 or fig|6666666.1104740.peg.1073

22. deamido NAD plus ammonia ligase AMP forming, EC 6.3.1.5, 6.3.5.1
   ATP + NH3 + Deamido-NAD => NAD + PPi + AMP + 2 H+  (c0lr)
   Genes: fig|6666666.1104740.peg.487

23. ATP:N-ribosylnicotinamide 5'-phosphotransferase, EC 2.7.1.22
   N-Ribosylnicotinamide + ATP <=> ADP + H+ + Nicotinamide ribonucleotide  (c0lr)
   Genes: fig|6666666.1104740.peg.1143

24. ATP:nicotinamide-nucleotide adenylyltransferase, EC 2.7.7.1, 2.7.7.18
   Nicotinamide ribonucleotide + ATP <=> NAD + PPi  (c0lr)
   Genes: fig|6666666.1104740.peg.1073

25. ATP:NAD+ 2'-phosphotransferase, EC 2.7.1.23
   ATP + NAD <=> NADP + ADP + H+  (c0lr)
   Genes: fig|6666666.1104740.peg.1948

26. L aspartate oxygen oxidoreductase, EC 1.4.3.16
   O2 + L-Aspartate => H2O2 + H+ + Iminoaspartate  (c0lr)
   Genes: fig|6666666.1104740.peg.754

27. glycerone phosphate iminosuccinate alkyltransferase cyclizing, EC 2.5.1.72
   Glycerone-phosphate + Iminoaspartate => Quinolinate + 2 H2O + Phosphate  (c0lr)
   Genes: fig|6666666.1104740.peg.755

Genes: fig|6666666.1104745.peg.1240, fig|6666666.1104745.peg.362, fig|6666666.1104745.peg.2648, fig|6666666.1104745.peg.2492, fig|6666666.1104745.peg.2776, fig|6666666.1104745.peg.328, fig|6666666.1104745.peg.1216, fig|6666666.1104745.peg.1167, fig|6666666.1104745.peg.2953, fig|6666666.1104745.peg.1015, fig|6666666.1104745.peg.2775, fig|6666666.1104745.peg.397, fig|6666666.1104745.peg.518, fig|6666666.1104745.peg.1707, fig|6666666.1104745.peg.2774, fig|6666666.1104740.peg.755, fig|6666666.1104740.peg.1345, fig|6666666.1104740.peg.753, fig|6666666.1104740.peg.1192, fig|6666666.1104740.peg.1565, fig|6666666.1104740.peg.1073, fig|6666666.1104740.peg.1708, fig|6666666.1104740.peg.1143, fig|6666666.1104740.peg.1948, fig|6666666.1104740.peg.754, fig|6666666.1104740.peg.487